One subsystem of Opt83332_1_SEED_model, Mycobacterium Tuberculosis H37Rv (wbryant/incognito), a genome-scale metabolic model of Mycobacterium tuberculosis H37Rv: 3 reactions and 3 genes.
The model file names no subsystems; reactions are grouped by the subsystem or pathway that their identifiers have in BiGG, VMH, KEGG or MetaCyc, so a group may be only a fragment of its pathway.

1. L-Glutamate racemase, EC 5.1.1.3
   L-Glutamate <=> D-Glutamate  (cytosol)
   Genes: murI

2. UDP-N-acetylmuramoyl-L-alanine:D-glutamate ligase(ADP-forming), EC 6.3.2.9
   UDP-N-acetylmuramoyl-L-alanine + D-Glutamate + ATP => H+ + Phosphate + UDP-N-acetylmuramoyl-L-alanyl-D-glutamate + ADP  (cytosol)
   Genes: murD

3. UDP-N-acetylmuramate:L-alanine ligase (ADP-forming), EC 6.3.2.8
   UDP-MurNAc + ATP + L-Alanine => UDP-N-acetylmuramoyl-L-alanine + H+ + Phosphate + ADP  (cytosol)
   Genes: murC

Subsystem: D-Glutamine and D-glutamate metabolism